1338 (emmaatlls/git_repository_emma), a genome-scale metabolic model of an organism or community that the file does not name: subsystems with one or two reactions
The model file names no subsystems; reactions are grouped by the subsystem or pathway that their identifiers have in BiGG, VMH, KEGG or MetaCyc, so a group may be only a fragment of its pathway.

1 2 Propanediol Catabolism
- (R)-Propane-1,2-diol -> H2O + Propanal in the cytosol. R Propane 1 2 diol dehydratase, no gene assigned.
- CoA + NAD+ + Propanal -> H+ + NADH + Propanoyl-CoA in the cytosol. Methylmalonate-semialdehyde dehydrogenase (propanol) (EC 1.2.1.87), encoded by JHFHOD_01024.

Alanine, aspartate and glutamate metabolism
- 2-Oxoglutarate + Beta-Alanine <-> L-Glutamate + Malonate semialdehyde in the cytosol. 3-Aminopropanoate 2-oxoglutarate aminotransferase, encoded by JHFHOD_05015.
- Acetamide + H2O -> Acetate + Ammonium in the cytosol. Acetamidase (EC 3.5.1.4), encoded by JHFHOD_01341.

Benzoate degradation
- CoA + 3-Oxoadipyl-CoA -> Acetyl-CoA + Succinyl-CoA in the cytosol. 3-oxoadipyl-CoA thiolase (EC 2.3.1.16, 2.3.1.174), encoded by JHFHOD_02553.
- 4-Carboxymuconolactone + H+ -> 5-Oxo-4,5-dihydrofuran-2-acetate + CO2 in the cytosol. 4 carboxymuconolactone decarboxylase (EC 4.1.1.44), encoded by JHFHOD_05412.

Urea cycle and metabolism of amino groups
- 4-Aminobutanal + H2O + NADP+ <-> 4-Aminobutanoate + 2 H+ + NADPH in the cytosol. 4-Aminobutyraldehyde:NAD+ oxidoreductase (EC 1.2.1.3), encoded by JHFHOD_00225 or JHFHOD_02614.

Aromatic Acid Breakdown
- 4-Hydroxyphenylacetaldehyde + H2O + NAD+ <-> 4-Hydroxyphenylacetate + 2 H+ + NADH in the cytosol. Aldehyde dehydrogenase  4 hydroxyphenylacetaldehyde  NAD (EC 1.2.1.53), encoded by JHFHOD_03220.
- 5-Carboxy-2-oxohept-3-enedioate + H+ -> 2-Hydroxyhepta-2-4-dienedioate + CO2 in the cytosol. OPET decarboxylase, encoded by JHFHOD_01771.

Alternate Carbon, Ascorbate and Aldarate Metabolism
- 5-Dehydro-4-deoxy-D-glucarate + H+ -> 2 5 Dioxopentanoate + CO2 + H2O in the cytosol. 5 dehydro 4 deoxyglucarate dehydratase   decarboxylating, no gene assigned.
- 2 5 Dioxopentanoate + H2O + NADP+ <-> 2-Oxoglutarate + 2 H+ + NADPH in the cytosol. Ketoglutarate semialdehyde dehydrogenase, encoded by JHFHOD_00655.

Pentose and glucuronate interconversions
- Alpha-L-Arabinan (3 subunits) + 2 H2O -> 3 L-Arabinose in the extracellular space. Alpha-N-arabinofuranosidase, encoded by JHFHOD_05051.
- L-Arabinose + H+ + NADPH -> L Arabinitol + NADP+ in the cytosol. Arabinose reductase (EC 1.1.1.2, 1.1.1.21), encoded by JHFHOD_00381.

Vitamins & Cofactor Biosynthesis
- Acyl carrier protein + H2O -> Apoprotein + 2 H+ + Pantetheine 4'-phosphate in the cytosol. [acyl-carrier-protein] phosphodiesterase (EC 3.1.4.14), encoded by JHFHOD_00392 or JHFHOD_00736.
- Adenosyl cobinamide + H2O <-> Adenosyl-cobyric acid + 1-Aminopropan-2-ol in the cytosol. MNXR85327 (EC 3.5.1.90), no gene assigned.

Alternate Carbon, Butanediol Metabolism
- R Acetoin + CoA + NAD+ -> Acetaldehyde + Acetyl-CoA + H+ + NADH in the cytosol. Acetoin dehydrogenase, encoded by JHFHOD_02702 or JHFHOD_05648.

Pyruvate Met
- Acetyl phosphate + H2O -> Acetate + H+ + Phosphate in the cytosol. Acylphosphatase (2) (EC 3.6.1.7), encoded by JHFHOD_04768.

Nucleotides
- DAMP + DATP <-> 2 DADP in the cytosol. Adenylate kinase (d form), encoded by JHFHOD_02881.
- ATP + H+ + Sulfate -> Adenosine 5'-phosphosulfate + Diphosphate in the cytosol. Sulfate adenylyltransferase (EC 2.7.7.4), encoded by JHFHOD_01744 or (JHFHOD_01743 and JHFHOD_01744).

Purine metabolism (De novo)
- 5-amino-1-(5-phospho-D-ribosyl)imidazole + ATP + CO2 + H2O -> 5-amino-1-(5-phospho-D-ribosyl)imidazole-4-carboxylate + ADP + 2 H+ + Phosphate in the cytosol. Phosphoribosylaminoimidazole carboxylase  ATP dependent, encoded by JHFHOD_00498.
- ATP + Glycine + 5-Phospho-beta-D-ribosylamine <-> ADP + N1-(5-Phospho-D-ribosyl)glycinamide + H+ + Phosphate in the cytosol. Phosphoribosylamine---glycine ligase (EC 6.3.4.13), encoded by JHFHOD_03422.

IMP Biosynthesis
- 5-amino-1-(5-phospho-D-ribosyl)imidazole + CO2 <-> 5-amino-1-(5-phospho-D-ribosyl)imidazole-4-carboxylate + H+ in the cytosol. Phosphoribosylaminoimidazole carboxylase (EC 4.1.1.21), encoded by JHFHOD_00498.

Glycerolipid metabolism
- D-Glyceraldehyde + H+ + NADPH <-> Glycerol + NADP+ in the cytosol. Alcohol dehydrogenase  glycerol  NADP (EC 1.1.1.2, 1.1.1.21, 1.1.1.372, 1.1.1.72), encoded by JHFHOD_00381 or JHFHOD_00489 or JHFHOD_00788 or JHFHOD_01141.
- D-Glyceraldehyde + H2O + NAD+ -> (R)-Glycerate + 2 H+ + NADH in the cytosol. D-Glyceraldehyde dehydrogenase (EC 1.2.1.3), encoded by JHFHOD_00225 or JHFHOD_02614 or JHFHOD_03220.

Tryptophan metabolism
- H2O + Indole 3 acetaldehyde + NAD+ -> 2 H+ + Indole 3 acetate + NADH in the cytosol. Aldehyde dehydrogenase (indole-3-acetaldehyde, NAD) (EC 1.2.1.3), encoded by JHFHOD_00225 or JHFHOD_02614.
- 2 Oxoadipate + CoA + NAD+ -> CO2 + Glutaryl-CoA mitochondria + NADH in the cytosol. ODH2E, encoded by JHFHOD_04170.

Cofactor and Prosthetic Group Biosynthesis, Pantothenate and CoA Biosynthesis
- ATP + H+ + Pantetheine 4'-phosphate -> Dephospho-CoA + Diphosphate in the cytosol. ATP:pantetheine-4'-phosphate adenylyltransferase (EC 2.7.7.3), encoded by JHFHOD_04745.

Sulfur metabolism
- Adenosine 5'-phosphosulfate + Reduced thioredoxin -> AMP + 2 H+ + Sulfite + Oxidized thioredoxin in the cytosol. Adenosine 5'-phosphosulfate reductase; (EC 1.8.4.10), encoded by JHFHOD_00180 or JHFHOD_01742 or JHFHOD_01921.

Urea cycle/amino group metabolism
- L-Arginine + H2O -> Ornithine + Urea in the cytosol. Arginase (EC 3.5.3.1), encoded by JHFHOD_02471.

ARG transport
- L-Arginine [extracellular space] + Ornithine [cytosol] <-> L-Arginine [cytosol] + Ornithine [extracellular space]. Arginine/ornithine antiporter, encoded by JHFHOD_02035.

Nicotinate and nicotinamide metabolism
- L-Aspartate + NAD+ -> 2 H+ + Iminoaspartate + NADH in the cytosol. L-aspartate oxidase (EC 1.4.1.21), encoded by JHFHOD_02776.
- H+ + Nicotinate + 5-Phospho-alpha-D-ribose 1-diphosphate <-> Nicotinate D-ribonucleotide + Diphosphate in the cytosol. NAPRTase (rev) (EC 2.4.2.11), no gene assigned.

arsenate detoxification II
- Arsenate + Reduced thioredoxin + 2 H+ -> Arsenite + H2O + Oxidized thioredoxin in the cytosol. Arsenate reductase (thioredoxin) (EC 1.20.4.1, 1.20.4.4), no gene assigned.

Glycine, serine and threonine metabolism
- Betaine aldehyde + H2O + NAD+ -> Glycine betaine + 2 H+ + NADH in the cytosol. Betaine-aldehyde dehydrogenase (EC 1.2.1.8), encoded by JHFHOD_00125.
- Glycine + H+ + Lipoylprotein S2X -> S Aminomethyldihydrolipoylprotein CH6NS2X + CO2 in the cytosol. Glycine-cleavage complex (EC 1.4.4.2), encoded by JHFHOD_03084 or JHFHOD_04713 or (JHFHOD_04692 and JHFHOD_04713).

Cell Envelope Biosynthesis, Cellulose Metabolism
- Cellobiose + H2O -> 2 D-Glucose in the periplasm. Beta glucosidase  periplasmic, encoded by JHFHOD_01942.

ROS Detoxification
- 2 Hydrogen peroxide -> 2 H2O + O2 in the cytosol. Catalase (EC 1.11.1.21, 1.11.1.6), encoded by JHFHOD_05201 or JHFHOD_05579.
- 2 H+ + 2 Superoxide anion -> Hydrogen peroxide + O2 in the cytosol. Superoxide dismutase (EC 1.15.1.1), encoded by JHFHOD_02458 or JHFHOD_02689.

Cellulose Metabolism
- Cellobiose + Phosphate <-> D-Glucose 1-phosphate + D-Glucose in the cytosol. Cellobiose phosphorylase (EC 2.4.1.20), encoded by JHFHOD_00751.

Other function
- Choline + FAD -> Betaine aldehyde + FADH2 in the cytosol. Choline dehydrogenase  FAD dependent (EC 1.1.99.1), encoded by JHFHOD_02912.

Oxidoreduction of electron transfer metabolites
- Carbon monoxide + Oxidized ferredoxin + H2O -> CO2 + Reduced ferredoxin + 2 H+ in the cytosol. CO2FO, encoded by JHFHOD_01737.

Carbon metabolism
- Carbon monoxide + 2 Oxidized ferredoxin + H2O <-> CO2 + 2 Reduced ferredoxin + 2 H+ in the cytosol. MNXR26399, encoded by JHFHOD_01667 and JHFHOD_01668.

Aromatic Compounds Degradation, Phenylacetyl CoA Catabolom
- 2 Ferricytochrome c C42H52FeN8O6S2 [cytosol] + Reduced pyrroloquinoline-quinone [periplasm] -> 2 Ferrocytochrome c C42H53FeN8O6S2 [cytosol] + Pyrroloquinoline-quinone [periplasm]. Cytochrome c reductase  pqq dependent, no gene assigned.
- H2O + Phenethylamine + Pyrroloquinoline-quinone -> Ammonium + Phenylacetaldehyde + Reduced pyrroloquinoline-quinone in the periplasm. Phenethylamine pqq  oxidoreductase  deaminating, encoded by JHFHOD_01317.

Membrane bioenergetics
- 2 H+ [cytosol] + Menaquinol 7 [cytosol] + 0.5 O2 [cytosol] -> H2O [cytosol] + 2 H+ [extracellular space] + Menaquinone 7 [cytosol]. Menaquinol oxidase  71 protons, encoded by JHFHOD_01071 or JHFHOD_03159 or JHFHOD_05368.

Energy Metabolism
- 2 Ferricytochrome c [cytosol] + H+ [cytosol] + Menaquinol 8 [cytosol] -> 2 Ferrocytochrome C [cytosol] + 3 H+ [periplasm] + Menaquinone 8 [cytosol]. Menaquinone cytochrome oxidoreductase (periplasmic) 3 proton translocated / 2e-, encoded by JHFHOD_04232 or (JHFHOD_03146 and JHFHOD_03147).
- FADH2 + Menaquinone 8 -> FAD + Menaquinol 8 in the cytosol. Menaquinone:FAD oxidoreductase, encoded by JHFHOD_00915 or JHFHOD_06016 or (JHFHOD_00915 and JHFHOD_06016) or (JHFHOD_00915 and JHFHOD_06017).

Alternate Carbon and Nitrogen source, Ectoine Metabolism
- L-2,4-Diaminobutanoate + 2-Oxoglutarate + H+ <-> L-Aspartate 4-semialdehyde + L-Glutamate in the cytosol. DABA aminotransferase, no gene assigned.

Folate biosynthesis
- Dihydroneopterin -> 2 Amino 4 hydroxy 6 hydroxymethyl 7 8 dihydropteridine + Glycolaldehyde in the cytosol. Dihydroneopterin aldolase, encoded by JHFHOD_04741.
- 2 Amino 4 hydroxy 6 hydroxymethyl 7 8 dihydropteridine + 4-Aminobenzoate -> Dihydropteroate + H2O in the cytosol. Dihydropteroate synthase, encoded by JHFHOD_00526.

Phenylacetyl-CoA pathway
- 1,2-Dihydroxy-1,2-dihydrophenylacetyl-CoA + CoA + 2 H2O -> (3S)-3-Hydroxyadipyl-CoA + Acetyl-CoA + Hydrogen + H+ in the cytosol. 1,2-Dihydroxy-1,2-dihydrophenylacetyl-CoA Hydratase/Isomerase/Ketothiolase complex, encoded by JHFHOD_02553 and JHFHOD_03089.
- (3S)-3-Hydroxyadipyl-CoA -> Hydrogen + 3-Oxoadipyl-CoA in the cytosol. 3-hydroxyadipyl-CoA dehydrogenase, encoded by JHFHOD_03014.

Alternate Carbon and Nitrogen source, D Amino acids Metabolism
- L-Cysteine <-> D-Cysteine in the cytosol. Cysteine racemase, no gene assigned.
- L-Methionine <-> D-Methionine in the cytosol. Methionine racemase, no gene assigned.

Methane metabolism
- Formate + NAD+ -> CO2 + NADH in the cytosol. Formate dehydrogenase (EC 1.2.1.2), encoded by JHFHOD_05894 and JHFHOD_05895.

One carbon pool by folate
- N1-(5-Phospho-D-ribosyl)glycinamide + H2O + 5,10-Methenyltetrahydrofolate -> N2-Formyl-N1-(5-phospho-D-ribosyl)glycinamide + 2 H+ + 5,6,7,8-Tetrahydrofolate in the cytosol. FGFT_1, encoded by JHFHOD_03145.
- S Aminomethyldihydrolipoylprotein CH6NS2X + 5,6,7,8-Tetrahydrofolate -> Dihydrolipolprotein H2S2X + 5,10-Methylenetetrahydrofolate + Ammonium in the cytosol. Glycine cleavage complex (EC 2.1.2.10), encoded by JHFHOD_03084.

Glycolysis
- D-Gluconate [periplasm] + Ubiquinone-8 [cytosol] <-> 2-Dehydro-D-gluconate [periplasm] + Ubiquinol-8 [cytosol]. Gluconate 2 dehydrogenase  periplasm, encoded by JHFHOD_00167 and JHFHOD_02898.

Glucan Metabolism
- Beta-1,3/1,4-glucan (Barley, n=4, Glc beta1->3,4 Glc) + 3 H2O -> 4 D-Glucose in the cytosol. Glucan hydrolysis by beta-1,4- and beta-1,3 glucosidase, encoded by JHFHOD_01615 or JHFHOD_03320 or JHFHOD_05964.
- Beta-1,3/1,4-glucan (Barley, n=6, Glc beta1->3,4 Glc) + 5 H2O -> 6 D-Glucose in the cytosol. Glucan hydrolysis by beta-1,4- and beta-1,3 glucosidase, encoded by JHFHOD_01615 or JHFHOD_03320 or JHFHOD_05964.

Amino acid metabolism: Alanine, Aspartate and Glutamate metabolism
- 2-Oxoglutarate + 2 Reduced ferredoxin + L-Glutamine + 2 H+ -> 2 Oxidized ferredoxin + 2 L-Glutamate in the cytosol. Glutamate synthase (ferredoxin), encoded by JHFHOD_02263.

Photorespiration/Glyoxylate Degredation
- Glyoxylate + H+ + NADH + Ammonium -> Glycine + H2O + NAD+ in the cytosol. Gylcine dehydrogenase (deamidating), encoded by JHFHOD_02497.

Calvin cycle/Pentose phosphate pathway
- (R)-S-Lactoylglutathione <-> Reduced glutathione + Methylglyoxal in the cytosol. Glyoxalase I; Ni-dependent (EC 4.4.1.5), encoded by JHFHOD_05465.
- D-Fructose 6-phosphate + Phosphate -> Acetyl phosphate + D-Erythrose 4-phosphate + H2O in the cytosol. Phosphoketolase (fructose-6-phosphate utilizing), encoded by JHFHOD_05040.

Glutathione metabolism
- 2 Reduced glutathione + Hydrogen peroxide -> Oxidized glutathione + 2 H2O in the cytosol. Glutathione peridoxase (EC 1.11.1.9), encoded by JHFHOD_00443 or JHFHOD_01127 or JHFHOD_02846 or JHFHOD_03635 or JHFHOD_03753.
- 5-Oxoproline + ATP + 2 H2O -> ADP + L-Glutamate + H+ + Phosphate in the cytosol. 5-Oxoproline amidohydrolase (ATP-hydrolysing) (ir) (EC 3.5.2.9), no gene assigned.

Sulfite metabolism
- Mercaptopyruvate + Sulfite -> Pyruvate + Thiosulfate in the cytosol. 3-Mercaptopyruvate:Cyanide Sulfurtransferase, no gene assigned.

Aromatic Compounds Degradation, Toluene Pathway
- 4-Hydroxy-2-oxohexanoic acid -> Propanal + Pyruvate in the cytosol. 4-hydroxy-2-oxopentanoate aldolase(p-xylene) (EC 4.1.2.n4, 4.1.3.39, 4.1.3.43), no gene assigned.

Respiratory chain
- Hydrogen [extracellular space] + 2 H+ [cytosol] + Menaquinone 6 [cytosol] -> 2 H+ [extracellular space] + Menaquinol 6 [cytosol]. HYDA1, encoded by JHFHOD_04565.
- D-Lactate + Menaquinone 6 -> Menaquinol 6 + Pyruvate in the cytosol. LDH D1, encoded by JHFHOD_05324.

Fatty acid elongation
- Acetyl-CoA + 20 H+ + 7 Malonyl CoA + 14 NADPH -> 7 CO2 + 8 CoA + 6 H2O + Hexadecanoate (n-C16:0) + 14 NADP+ in the cytosol. B-ketoacyl synthetase (palmitate, n-C16:0) (EC 2.3.1.41, 2.3.1.85), encoded by (JHFHOD_02652 and JHFHOD_03305) or (JHFHOD_02851 and JHFHOD_03462 and JHFHOD_04006) or (JHFHOD_02851 and JHFHOD_03462 and JHFHOD_04006 and JHFHOD_05072).

L-alpha-aminoadipic acid (L-AAA) biosynthesis
- 2-Oxoglutarate + L-Lysine <-> L 2 Aminoadipate 6 semialdehyde + L-Glutamate in the cytosol. R00457, no gene assigned.

Laminarine Metabolism
- H2O + Laminaribiose -> 2 D-Glucose in the cytosol. Laminaribiase, encoded by JHFHOD_03320 or JHFHOD_05964.

Inositol phosphate metabolism
- D-Glucose 6-phosphate -> 1D-myo-Inositol 1-phosphate in the cytosol. Myo Inositol 1 phosphate synthase (EC 5.5.1.4), encoded by JHFHOD_01410.
- D-Glucose 6-phosphate <-> 1D-myo-Inositol 3-phosphate in the cytosol. 1D-myo-inositol-3-phosphate lyase (isomerizing) (EC 5.5.1.4), encoded by JHFHOD_01409.

Inositol Metabolism
- CoA + Malonate semialdehyde + NAD+ -> Acetyl-CoA + CO2 + NADH in the cytosol. Methylmalonate-semialdehyde dehydrogenase (malonic semialdehyde) (EC 1.2.1.18, 1.2.1.27), encoded by JHFHOD_01024.

Mannitol Metabolism
- D-Mannitol + NAD+ -> D-Fructose + H+ + NADH in the cytosol. Mannitol dehydrogenase (fructose) (EC 1.1.1.11, 1.1.1.67), no gene assigned.
- D-Mannitol + NAD+ <-> H+ + D-Mannose + NADH in the cytosol. Mannitol dehydrogenase (EC 1.1.1.255), no gene assigned.

Channel-type facilitator
- Nitrite [cytosol] <-> Nitrite [extracellular space]. Nitrite transport, extracellular, encoded by JHFHOD_01429.
- Zinc [extracellular space] -> Zinc [cytosol]. Cation Diffusion Facilitator (Cdf) Tcdb:2.A.4.2.3, encoded by JHFHOD_00005 or JHFHOD_04822 or JHFHOD_05386.

beta-Alanine metabolism
- L-Carnosine + H2O -> Beta-Alanine + L-Histidine in the cytosol. Nalpha-(beta-alanyl)-L-histidine hydrolase IR, encoded by JHFHOD_02349.

Other
- H+ + Ammonia <-> Ammonium in the cytosol. Ammomnium proton dissociation, spontaneous (no gene).

NO3 transport
- Nitrate [extracellular space] <-> Nitrate [cytosol]. Nitrate transport, extracellular, encoded by JHFHOD_01429.

Biomass and maintenance functions
- ATP + H2O -> ADP + H+ + Phosphate in the cytosol. Nucleoside-triphosphatase (ATP) (EC 3.6.1.15, 3.6.1.3, 3.6.1.5, 3.6.1.8, 3.6.3.1, 3.6.3.10, 3.6.3.11, 3.6.3.12, 3.6.3.14, 3.6.3.15, 3.6.3.16, 3.6.3.17, 3.6.3.18, 3.6.3.19, 3.6.3.2, 3.6.3.20, 3.6.3.21, 3.6.3.22, 3.6.3.23, 3.6.3.24, 3.6.3.25, 3.6.3.26, 3.6.3.27, 3.6.3.28, 3.6.3.29, 3.6.3.3, 3.6.3.30, 3.6.3.31, 3.6.3.32, 3.6.3.33, 3.6.3.34, 3.6.3.35, 3.6.3.36, 3.6.3.37, 3.6.3.38, 3.6.3.39, 3.6.3.4, 3.6.3.40, 3.6.3.41, 3.6.3.42, 3.6.3.43, 3.6.3.44, 3.6.3.46, 3.6.3.47, 3.6.3.48, 3.6.3.49, 3.6.3.5, 3.6.3.50, 3.6.3.51, 3.6.3.52, 3.6.3.53, 3.6.3.54, 3.6.3.6, 3.6.3.7, 3.6.3.8, 3.6.3.9, 3.6.4.1, 3.6.4.10, 3.6.4.11, 3.6.4.12, 3.6.4.13, 3.6.4.2, 3.6.4.3, 3.6.4.4, 3.6.4.5, 3.6.4.6, 3.6.4.7, 3.6.4.8, 3.6.4.9), encoded by JHFHOD_01547 or JHFHOD_03240.
- ATP + H2O -> ADP + H+ + Phosphate in the cytosol. ATP maintenance requirement (EC 3.6.1.15, 3.6.1.3, 3.6.1.5), no gene assigned.

Nitrite metabolism
- Nitrate + Reduced thioredoxin -> H2O + Nitrite + Oxidized thioredoxin in the cytosol. NTRARz, encoded by JHFHOD_00443.

Lysine degradation
- 2 Oxoadipate + Lipoamide + H+ -> S-Glutaryldihydrolipoamide + CO2 in the cytosol. OGDE1, encoded by JHFHOD_04170.

Stickland Reaction
- (S)-3-Methyl-2-oxopentanoate + CoA + 4 H+ + NAD+ -> CO2 + 2-methylbutanoyl-CoA + NADH in the cytosol. OIVD2E, no gene assigned.

Porphyrin and chlorophyll metabolism
- Dihydrosirohydrochlorin + NADP+ -> H+ + NADPH + Sirohydrochlorin in the cytosol. PC2DHG, encoded by JHFHOD_04352.

penicillin breakdown
- H2O + Penicillin G C16H18N2O4S <-> 6 Aminopenicillanic acid + Phenylacetic acid in the periplasm. Penicillin Amidase (EC 3.5.1.11), encoded by JHFHOD_04135.

Pyruvate metabolism/TCA Reactions
- Bicarbonate + Phosphoenolpyruvate -> Oxaloacetate + Phosphate in the cytosol. Phosphoenolpyruvate carboxylase, encoded by JHFHOD_02277.

Aromatic Compounds Degradation, Homogentisate pathway
- O2 + L-Phenylalanine + Tetrahydromonapterin -> Dihydromonapterin + H2O + L-Tyrosine in the cytosol. L Phenylalanine tetrahydrobiopterinoxygen oxidoreductase  Tetrahydromonapterin, encoded by JHFHOD_04139.

Pyridoxine Metabolism
- 2 Hydrogen peroxide + Pyridoxamine -> 2 H2O + Ammonium + 0.5 O2 + Pyridoxal in the cytosol. Pyridoxal oxidase (EC 1.4.3.5), encoded by JHFHOD_02836.

Raffinose Metabolism
- H2O + Raffinose -> D-Fructose + Melibiose in the cytosol. Raffinose hydrolyzing enzyme (EC 3.2.1.26), encoded by JHFHOD_00355.

PEP-dependent transporter
- Phosphoenolpyruvate [cytosol] + Tagatose [extracellular space] -> Pyruvate [cytosol] + D-Tagatose 6-phosphate [cytosol]. TGTpts, no gene assigned.

Aminosugar metabolism
- UDP-N-acetyl-D-glucosamine <-> UDP-N-acetyl-D-galactosamine in the cytosol. UDP-N-acetylglucosamine 4-epimerase (EC 5.1.3.2, 5.1.3.7), encoded by JHFHOD_05407.

Cell Wall/Membrane/Envelope Metabolism
- Phosphoenolpyruvate + UDP-N-acetyl-D-glucosamine -> Phosphate + UDP-N-acetyl-3-O-(1-carboxyvinyl)-D-glucosamine in the cytosol. UDP-N-acetylglucosamine 1-carboxyvinyltransferase, encoded by JHFHOD_02733.

Lipopolysaccharide biosynthesis
- H2O + UDP-2,3-bis(3-hydroxytetradecanoyl)glucosamine -> 2 H+ + 2,3-Bis(3-hydroxytetradecanoyl)-beta-D-glucosaminyl 1-phosphate + UMP in the cytosol. UDDH23, encoded by JHFHOD_03438.

UREA CYCLE
- H2O + 2 H+ + Urea -> CO2 + 2 Ammonium in the cytosol. Urease (EC 3.5.1.5), encoded by JHFHOD_02269 or JHFHOD_02276 or (JHFHOD_02273 and JHFHOD_02276) or (JHFHOD_02273 and JHFHOD_02275 and JHFHOD_02276) or (JHFHOD_02270 and JHFHOD_02271 and JHFHOD_02272 and JHFHOD_02273 and JHFHOD_02275).